Ax_model_Jan_17_2025 (sDiegoMart/coralme): Glycine and Serine Metabolism
Organism: Achromobacter
19 reactions and 23 genes.

1. L-threonine dehydrogenase (THRD), EC 1.1.1.103
   L-Threonine + NAD+ → H+ + L-2-Amino-3-oxobutanoate + NADH  (cytosol)
   Genes: 222.273.peg.4820

2. Glycine C-acetyltransferase (GLYAT), EC 2.3.1.29, 2.3.1.37
   Acetyl-CoA + Glycine ⇌ L-2-Amino-3-oxobutanoate + CoA  (cytosol)
   Genes: 222.273.peg.4601

3. Glycerate kinase (GLYCK2), EC 2.7.1.165, 2.7.1.31
   ATP + (R)-Glycerate → D-Glycerate 2-phosphate + H+ + ADP  (cytosol)
   Genes: 222.273.peg.954

4. (S)-alpha-hydroxyglutarate dehydrogenase (AHGDx), EC 1.1.1.272, 1.1.1.399, 1.1.1.
   NAD+ + (S)-2-Hydroxyglutarate ⇌ 2-Oxoglutarate + H+ + NADH  (cytosol)
   Genes: 222.273.peg.520

5. (R)-alpha-hydroxyglutarate dehydrogenase (ARHGDx)
   NAD+ + (R)-2-Hydroxyglutarate ⇌ 2-Oxoglutarate + H+ + NADH  (cytosol)
   Genes: 222.273.peg.520

6. Phospho-L-serine phosphatase (periplasmic) (PSP_Lpp), EC 3.1.3.3
   H2O + O-Phospho-L-serine → L-Serine + Phosphate  (periplasm)
   Genes: 222.273.peg.997 or 222.273.peg.1334 or 222.273.peg.3255

7. Sarcosine oxidase (SARCOX), EC 1.5.3.1
   O2 + H2O + Sarcosine → Formaldehyde + Glycine + Hydrogen peroxide  (cytosol)
   Genes: 222.273.peg.40 or 222.273.peg.24

8. Glycine hydroxymethyltransferase, reversible (GHMT2r), EC 2.1.2.1
   L-Serine + 5,6,7,8-Tetrahydrofolate ⇌ 5,10-Methylenetetrahydrofolate + H2O + Glycine  (cytosol)
   Genes: 222.273.peg.715

9. 4-hydroxy-L-threonine aldolase (4HTHRA)
   4-Hydroxy-L-threonine ⇌ Glycine + Glycolaldehyde  (cytosol)
   Genes: 222.273.peg.1437

10. N-methyltryptophan oxidase (MTRPOX), EC 1.5.3.2
   O2 + N-Methyltryptophan + H2O → Formaldehyde + L-Tryptophan + Hydrogen peroxide  (cytosol)
   Genes: 222.273.peg.41 or 222.273.peg.25 or 222.273.peg.1663 or 222.273.peg.3020

11. Phosphoglycerate dehydrogenase (PGCD), EC 1.1.1.95
   3-Phospho-D-glycerate + NAD+ → H+ + NADH + 3-Phosphohydroxypyruvate  (cytosol)
   Genes: 222.273.peg.520

12. Phosphoserine transaminase (PSERT), EC 2.6.1.52
   L-Glutamate + 3-Phosphohydroxypyruvate → 2-Oxoglutarate + O-Phospho-L-serine  (cytosol)
   Genes: 222.273.peg.1558

13. Phosphoserine phosphatase (L-serine) (PSP_L), EC 3.1.3.3
   O-Phospho-L-serine + H2O → L-Serine + Phosphate  (cytosol)
   Genes: 222.273.peg.997 or 222.273.peg.1334 or 222.273.peg.3255

14. L-serine deaminase (SERD_L), EC 4.3.1.15, 4.3.1.17, 4.3.1.19
   L-Serine → Ammonium + Pyruvate  (cytosol)
   Genes: 222.273.peg.1227 or 222.273.peg.1650

15. L-serine dehydrogenase (LSERDHr), EC 1.1.1.276
   L-Serine + NADP+ ⇌ H+ + 2-Aminomalonate semialdehyde + NADPH  (cytosol)
   Genes: 222.273.peg.4783

16. D-serine dehydrogenase (DSERDHr)
   NADP+ + D-Serine ⇌ H+ + 2-Aminomalonate semialdehyde + NADPH  (cytosol)
   Genes: 222.273.peg.444

17. D-serine deaminase (SERD_D), EC 4.3.1.18
   D-Serine → Ammonium + Pyruvate  (cytosol)
   Genes: 222.273.peg.1200 or 222.273.peg.3688

18. S-2-hydroxyglutarate oxidase (SHGO)
   O2 + (S)-2-Hydroxyglutarate → 2-Oxoglutarate + Hydrogen peroxide  (cytosol)
   Genes: 222.273.peg.1019

19. 4-Hydroxy-L-threonine kinase (4HTHRK), EC 2.7.1
   ATP + 4-Hydroxy-L-threonine → H+ + ADP + O-Phospho-4-hydroxy-L-threonine  (cytosol)

Genes: 222.273.peg.1227, 222.273.peg.1650, 222.273.peg.4820, 222.273.peg.715, 222.273.peg.4601, 222.273.peg.954, 222.273.peg.1558, 222.273.peg.997, 222.273.peg.1334, 222.273.peg.3255, 222.273.peg.520, 222.273.peg.40, 222.273.peg.24, 222.273.peg.41, 222.273.peg.25, 222.273.peg.1663, 222.273.peg.3020, 222.273.peg.1200, 222.273.peg.3688, 222.273.peg.4783, 222.273.peg.444, 222.273.peg.1019, 222.273.peg.1437